AGORA2 Neisseria sicca C2010005502, a genome-scale metabolic model of Neisseria sicca C2010005502: subsystems with one or two reactions
Reactions are grouped by the subsystem they have in other AGORA2 strains.

- 4-nitrophenyl phosphate(2-) + H2O => H+ + phosphate + 4-Hydroxynitrobenzene, p-Nitrophenol in the cytoplasm. 4-Nitrophenyl phosphate phosphohydrolase (EC 3.1.3.1, 3.1.3.2, 3.1.3.41), encoded by DBZ16_RS00250 or DBZ16_RS00245 or DBZ16_RS04700.
Subsystem: Aminobenzoate degradation

- D-ribulose 5-phosphate(2-) <=> D-Arabinose 5-phosphate in the cytoplasm. arabinose-5-phosphate isomerase (EC 5.3.1.13), encoded by DBZ16_RS13865.
Subsystem: Pentose and glucuronate interconversions

- acyl carrier protein + Acetyl-CoA <=> Acetyl-ACP + CoA in the cytoplasm. Acetyl Coenzyme A Acp Transacylase (EC 2.3.1.38), encoded by (DBZ16_RS03945 or DBZ16_RS09735) and DBZ16_RS06095.
- acyl carrier protein + Malonyl-CoA <=> CoA + Malonyl-[acyl-carrier protein] in the cytoplasm. Malonyl Coenzyme A-Acp Transacylase (EC 2.3.1.85), encoded by DBZ16_RS06075.
Subsystem: Fatty acid oxidation

- dUTP + H2O => dUMP + H+ + Diphosphate in the cytoplasm. DUTP Diphosphatase (EC 3.6.1.-, 3.6.1.23, 3.6.1.9), encoded by DBZ16_RS04010.
- dUMP + H2O => Deoxyuridine + phosphate in the cytoplasm. 5-Nucleotidase (dUMP) (EC 3.1.3.5, 3.1.3.89), encoded by DBZ16_RS04340.
Subsystem: Pyrimidine catabolism

- dTTP + D-Glucose 1-phosphate + H+ => dTDP-glucose(2-) + Diphosphate in the cytoplasm. Glucose-1-Phosphate Thymidylyltransferase (EC 2.7.7.24), encoded by DBZ16_RS13990 or DBZ16_RS13745.
- dTDP-glucose(2-) => dTDP-4-dehydro-6-deoxy-alpha-D-glucose(2-) + H2O in the cytoplasm. DTDPglucose 4, 6-Dehydratase (EC 4.2.1.46), encoded by DBZ16_RS13980.
Subsystem: Nucleotide sugar metabolism

- D-Glucose 1-phosphate + H+ + UTP <=> Diphosphate + UDPglucose in the cytoplasm. UTP-Glucose-1-Phosphate Uridylyltransferase (EC 2.7.7.9), encoded by DBZ16_RS00105.
Subsystem: Galactose metabolism

- L-Glutamyl-tRNA(Glu) + H+ + NADPH => L-Glutamate 1-semialdehyde + NADP+ + tRNA (Glu) in the cytoplasm. glutamyl-tRNA reductase (EC 1.2.1.70), encoded by DBZ16_RS14095.
- ATP + L-glutamate + tRNA (Glu) => AMP + L-Glutamyl-tRNA(Glu) + Diphosphate in the cytoplasm. Glutamyl-tRNA synthetase (EC 6.1.1.17), encoded by DBZ16_RS09760.
Subsystem: tRNA Charging

- glyoxylate + H2O + NAD+ => 2 H+ + NADH + oxalate(2-) in the cytoplasm. Glyoxylate Oxidase, encoded by DBZ16_RS11095.
- 2-phosphonatoglycolate(3-) + H2O => glycolate + phosphate in the cytoplasm. Phosphoglycolate Phosphatase (EC 3.1.3.18), encoded by DBZ16_RS07105.
Subsystem: Glyoxylate and dicarboxylate metabolism

- CO2 + H2O <=> H+ + Bicarbonate in the cytoplasm. Carboxylic Acid Dissociation (EC 4.2.1.1), encoded by DBZ16_RS05620 or DBZ16_RS01140 or DBZ16_RS05625 or DBZ16_RS10715.
Subsystem: Miscellaneous

- H2O + Isochorismate => 2,3-Dihydro-2,3-dihydroxybenzoate + Pyruvate in the cytoplasm. isochorismatase (EC 3.3.2.1), encoded by DBZ16_RS14185.
Subsystem: Biosynthesis of siderophore group nonribosomal peptides

- H2O + Diphosphate => H+ + 2 phosphate in the cytoplasm. Inorganic Diphosphatase (EC 3.6.1.1), encoded by DBZ16_RS01595.
Subsystem: Oxidative phosphorylation

- NADP+ + Protein dithiol <=> H+ + NADPH + Protein disulfide in the cytoplasm. NADPH protein-disulfide oxidoreductase, encoded by DBZ16_RS03780.
- H2O + Peptide-L-methionine + Oxidized thioredoxin <=> Peptide-L-methionine (R)-S-oxide + Reduced thioredoxin in the cytoplasm. Peptide-methionine thioredoxin-disulfide S-oxidoreductase, encoded by DBZ16_RS10690.
Subsystem: Others

- 2 H+ + 2 superoxide => Hydrogen peroxide + O2 in the cytoplasm. Superoxide Dismutase (EC 1.15.1.1), encoded by DBZ16_RS03645 or DBZ16_RS08205.
- Hydrogen peroxide + Reduced thioredoxin => 2 H2O + Oxidized thioredoxin in the cytoplasm. hydrogen peroxide reductase (thioredoxin) (EC 1.11.1.7), encoded by DBZ16_RS08135.
Subsystem: ROS detoxification

- 2 H+ [periplasm] + NADH [cytoplasm] + NADP+ [cytoplasm] => 2 H+ [cytoplasm] + NAD+ [cytoplasm] + NADPH [cytoplasm]. NAD(P) transhydrogenase, periplasmatic (EC 1.6.1.1), no gene assigned.
Subsystem: Drug metabolism